100 (emmaatlls/git_repository_emma): Transport, extracellular
Organism: an organism or community that the file does not name
30 reactions and 22 genes.
The model file names no subsystems; reactions are grouped by the subsystem or pathway that their identifiers have in BiGG, VMH, KEGG or MetaCyc, so a group may be only a fragment of its pathway.

- Acetaldehyde [extracellular space] ⇌ Acetaldehyde [cytosol]. Acetaldehyde reversible transport, spontaneous (no gene). MetaNetX MNXR95212.
- 2-Oxoglutarate [extracellular space] + H+ [extracellular space] → 2-Oxoglutarate [cytosol] + H+ [cytosol]. 2 oxoglutarate reversible transport via symport, encoded by DNMBOK_04692. Rhea 29011, 29012; MetaNetX MNXR95661.
- L-Arginine [extracellular space] + H+ [extracellular space] → L-Arginine [cytosol] + H+ [cytosol]. L arganine reversible transport via proton symport, encoded by DNMBOK_01548. MetaNetX MNXR95953.
- ATP [cytosol] + Deoxyribose [extracellular space] + H2O [cytosol] → ADP [cytosol] + Deoxyribose [cytosol] + H+ [cytosol] + Phosphate [cytosol]. Deoxyribose transport via ABC system, encoded by DNMBOK_00762. MetaNetX MNXR97782.
- Fe2+ [extracellular space] → Fe2+ [cytosol]. Iron  II  transport, encoded by DNMBOK_00468 or DNMBOK_01495 or DNMBOK_02913 or DNMBOK_03270 or DNMBOK_04717 or DNMBOK_04886. Rhea 28486, 28487; MetaNetX MNXR99505.
- D-Glucose [extracellular space] + H+ [extracellular space] → D-Glucose [cytosol] + H+ [cytosol]. D-glucose transport in via proton symport, encoded by DNMBOK_00619 or DNMBOK_03582 or DNMBOK_03938. MetaNetX MNXR100238.
- Guanine [extracellular space] ⇌ Guanine [cytosol]. Guanine transport, encoded by DNMBOK_04905. MetaNetX MNXR100465.
- H2O [extracellular space] ⇌ H2O [cytosol]. H2O transport via diffusion, encoded by DNMBOK_00619 (can also be spontaneous). Rhea 29667, 29668; MetaNetX MNXR98641.
- H+ [extracellular space] + Potassium [extracellular space] → H+ [cytosol] + Potassium [cytosol]. Potassium reversible transport  via proton symport, encoded by DNMBOK_00057. Rhea 28490, 28491; MetaNetX MNXR100951.
- H+ [extracellular space] + Lactose [extracellular space] → H+ [cytosol] + Lactose [cytosol]. Lactose transport via proton symport, no gene assigned. Rhea 28867, 28868; MetaNetX MNXR101025.
- Sodium [extracellular space] → Sodium [cytosol]. Sodium transport (uniport), encoded by DNMBOK_00619 or DNMBOK_03542. Rhea 34963, 34964; MetaNetX MNXR101804.
- H+ [extracellular space] + Sodium [cytosol] → H+ [cytosol] + Sodium [extracellular space]. Sodium proton antiporter  HNA is 11, encoded by DNMBOK_00362 or DNMBOK_03542. Rhea 29419, 29420; MetaNetX MNXR101803.
- Ammonium [extracellular space] ⇌ Ammonium [cytosol]. Ammonia reversible transport, encoded by DNMBOK_01787. Rhea 28747, 28748; MetaNetX MNXR101950.
- H+ [extracellular space] + Phosphate [extracellular space] → H+ [cytosol] + Phosphate [cytosol]. Phosphate reversible transport via symport, encoded by DNMBOK_02251. Rhea 29939, 29940; MetaNetX MNXR102872.
- H+ [extracellular space] + L-Proline [extracellular space] → H+ [cytosol] + L-Proline [cytosol]. L proline reversible transport via proton symport, encoded by DNMBOK_00922. Rhea 28963, 28964; MetaNetX MNXR103211.
- Ornithine [cytosol] + Putrescine [extracellular space] ⇌ Ornithine [extracellular space] + Putrescine [cytosol]. Putrescine/ornithine antiporter, encoded by DNMBOK_01585. Rhea 28827, 28828; MetaNetX MNXR103336.
- H+ [extracellular space] + Spermidine [cytosol] → H+ [cytosol] + Spermidine [extracellular space]. Spermidine transport in via proton antiport, encoded by DNMBOK_03468. Rhea 28735, 28736; MetaNetX MNXR104497.
- H+ [extracellular space] + Succinate [extracellular space] → H+ [cytosol] + Succinate [cytosol]. Succinate transport via proton symport, encoded by DNMBOK_03889 or DNMBOK_04692. MetaNetX MNXR104622.
- Thymine [extracellular space] ⇌ Thymine [cytosol]. Thymine reversible transport via facilated diffusion, encoded by DNMBOK_04905. MetaNetX MNXR104853.
- Uracil [extracellular space] ⇌ Uracil [cytosol]. Uracil transport via facilated diffusion, encoded by DNMBOK_04905. Rhea 27318, 27319; MetaNetX MNXR105147.
- Urea [extracellular space] ⇌ Urea [cytosol]. Urea transport via facilitate diffusion, encoded by DNMBOK_00619. Rhea 32799, 32800; MetaNetX MNXR105156.
Boundary reactions, cytosol, both ways: (R)-Propane-1,2-diol; 2 methylbutyraldehyde; N-Acetyl-L-glutamate; N-Formimidoyl-L-glutamate; Phenylacetaldehyde.
Boundary reactions, extracellular space, both ways: L Arabinitol; Glycolate; Nitric oxide; Octadecenoate (n-C18:1).

Genes: DNMBOK_04692, DNMBOK_01548, DNMBOK_00762, DNMBOK_00468, DNMBOK_01495, DNMBOK_02913, DNMBOK_03270, DNMBOK_04717, DNMBOK_04886, DNMBOK_00619, DNMBOK_03582, DNMBOK_03938, DNMBOK_04905, DNMBOK_00057, DNMBOK_03542, DNMBOK_00362, DNMBOK_01787, DNMBOK_02251, DNMBOK_00922, DNMBOK_01585, DNMBOK_03468, DNMBOK_03889